Aromatic Compounds Degradation, B Ketoadipate pathway in Pseudoxanthomonas suwonensis J47
Subsystem of EMBL GEMs Pseudoxanthomonas suwonensis J47, a genome-scale metabolic model of Pseudoxanthomonas suwonensis J47. It holds 7 reactions and 3 genes.
The model file names no subsystems; reactions are grouped by the subsystem or pathway that their identifiers have in BiGG, VMH, KEGG or MetaCyc, so a group may be only a fragment of its pathway.

1. Benzoate 1,2-dioxygenase, EC 1.14.12.10
   H+ + NADH + O2 + Benzoate -> NAD+ + Cis-1,2-Dihydroxycyclohexa-3,5-diene-1-carboxylate  (cytosol)

2. 1,2-dihydrodihydroxybenzoate dehydrogenase, EC 1.3.1.25
   NAD+ + Cis-1,2-Dihydroxycyclohexa-3,5-diene-1-carboxylate -> CO2 + NADH + Catechol  (cytosol)
   Genes: WP_051414362.1

3. Catechol 1,2-dioxygenase;, EC 1.13.11.1
   O2 + Catechol -> 2 H+ + Cis,cis-Muconate  (cytosol)

4. Muconate cycloisomerase, EC 5.5.1.1
   H+ + Cis,cis-Muconate <-> Mucolactone  (cytosol)
   Genes: WP_028920320.1

5. Mucolactone isomerase, EC 5.3.3.4
   Mucolactone <-> 5-Oxo-4,5-dihydrofuran-2-acetate  (cytosol)

6. 3-oxoadipate enol-lactone hydrolase, EC 3.1.1.24
   H2O + 5-Oxo-4,5-dihydrofuran-2-acetate -> H+ + 3-Oxoadipate  (cytosol)
   Genes: WP_028919160.1

7. 3-oxoadipate CoA-transferase, EC 2.8.3.6
   Succinyl-CoA + 3-Oxoadipate -> 3-Oxoadipyl-CoA + Succinate  (cytosol)